One subsystem of AGORA2 Campylobacter coli 84 2, a genome-scale metabolic model of Campylobacter coli 84 2, version 2.01: 4 reactions and 4 genes.

1. 1-beta-Aspartyl-N-acetyl-D-glucosaminylamine L-asparaginohydrolase
   N4-(Acetyl-Beta-D-Glucosaminyl)Asparagine + H2O <-> N-acetyl-D-glucosamine + L-asparagine  (cytosol)
   Genes: FOC43_RS01325 [WP_002780181.1]

2. CMP-N-acetylneuraminate:alpha-N-acetylneuraminyl-2,3-beta-D-galactoside alpha-2,8-N-acetylneuraminyltransferase
   CMP-N-acetyl-beta-neuraminate(2-) + alpha-N-acetylneuraminosyl-(2->3)-beta-D-galactosyl-(1->4)-beta-D-glucosylceramide(1-) <-> CMP + GD3 + H+  (cytosol)
   Genes: CCO12_RS08060

3. CMP-N-acetylneuraminate:alpha-N-acetylneuraminyl-2,3-beta-D-galactoside alpha-2,8-N-acetylneuraminyltransferase
   alpha-N-Acetylneuraminyl-2,3-beta-D-galactosyl-R + CMP-N-acetyl-beta-neuraminate(2-) <-> alpha-N-Acetylneuraminyl-2,8-alpha-N-acetylneuraminyl-2,3-beta-D- galactosyl-R + CMP + H+  (cytosol)
   Genes: CCO12_RS08060

4. UDP-alpha-D-galactose:D-galactosyl-(1->4)-beta-D-glucosyl-R 3-beta-galactosyltransferase
   D-Galactosyl-1,4-beta-D-glucosyl-R + UDP-D-galactose(2-) <-> D-Galactosyl-1,3-beta-D-galactosyl-1,4-beta-D-glucosyl-R + H+ + UDP  (cytosol)
   Genes: CCO12_RS04400 or WP_002778080.1

Genes: FOC43_RS01325, CCO12_RS08060, CCO12_RS04400, WP_002778080.1

Subsystem: N-glycan degradation